SRR9220645.asm1 (Gibbons-Lab/2021_microbiome_course_data): Alanine and Aspartate Metabolism
Organism: an organism or community that the file does not name
9 reactions and 15 genes.
The model file names no subsystems; reactions are grouped by the subsystem or pathway that their identifiers have in BiGG, VMH, KEGG or MetaCyc, so a group may be only a fragment of its pathway.

reaction | equation | compartment | EC | gene rule | PMID
Alanine racemase | L-Alanine <=> D-Alanine | cytosol | 5.1.1.1 | k141_206_53 or k141_78_59 | -
L-alanine transaminase | 2-Oxoglutarate + L-Alanine <=> L-Glutamate + Pyruvate | cytosol | 2.6.1.2 | k141_122_52 or k141_144_96 or k141_18_29 or k141_219_9 | -
Aspartate transaminase | 2-Oxoglutarate + L-Aspartate <=> L-Glutamate + Oxaloacetate | cytosol | 2.6.1.1 | k141_122_52 or k141_144_57 or k141_144_96 or k141_18_29 or k141_202_17 or k141_219_9 or k141_84_64 | -
L-asparaginase | L-Asparagine + H2O => L-Aspartate + Ammonium | periplasm | 3.5.1.1, 3.5.1.38, 3.5.5.4 | k141_22_8 | -
Aspartate racemase | D-Aspartate <=> L-Aspartate | cytosol | 5.1.1.13 | k141_68_21 | -
Asparagine synthase (glutamine-hydrolysing) | L-Aspartate + ATP + L-Glutamine + H2O => AMP + L-Asparagine + L-Glutamate + H+ + Diphosphate | cytosol | 6.3.5.4 | k141_122_50 or k141_141_13 | -
L-asparaginase | L-Asparagine + H2O => L-Aspartate + Ammonium | cytosol | 3.5.1.1, 3.5.1.38, 3.5.5.4 | k141_122_50 or k141_141_13 or k141_22_8 | -
Asparagine synthetase | L-Aspartate + ATP + Ammonium => AMP + L-Asparagine + H+ + Diphosphate | cytosol | 6.3.1.1, 6.3.5.4 | k141_141_13 or k141_22_8 | -
L-aspartate oxidase | L-Aspartate + H2O + O2 => Hydrogen peroxide + Ammonium + Oxaloacetate | cytosol | 1.4.3.16, 1.4.3.2 | k141_122_39 or k141_17_6 | -

Genes: k141_206_53, k141_78_59, k141_122_52, k141_144_96, k141_18_29, k141_219_9, k141_122_50, k141_141_13, k141_22_8, k141_122_39, k141_17_6, k141_68_21, k141_144_57, k141_202_17, k141_84_64